LF_bin_28_pep (JianfengLiu1/Biohydrogen_GEMs_iMeta): Glycolysis / Gluconeogenesis
Organism: an organism or community that the file does not name
19 reactions and 16 genes.
The model file names no subsystems; reactions are grouped by the subsystem or pathway that their identifiers have in BiGG, VMH, KEGG or MetaCyc, so a group may be only a fragment of its pathway.

1. Enolase (ENO), EC 4.2.1.11
   D-Glycerate 2-phosphate <=> H2O + Phosphoenolpyruvate  (cytosol)
   Genes: LF_bin_28_GM000330

2. Glucose 6 phosphate isomerase (G6PI3), EC 5.3.1.9
   Beta D glucose 6 phosphate <=> D-Fructose 6-phosphate  (cytosol)
   Genes: LF_bin_28_GM000256

3. Fructose 6-phosphate aldolase (F6PA), EC 4.1.2
   D-Fructose 6-phosphate <=> Dihydroxyacetone + Glyceraldehyde 3-phosphate  (cytosol)

4. Fructose-bisphosphate aldolase (FBA), EC 4.1.2.13
   D-Fructose 1,6-bisphosphate <=> Dihydroxyacetone phosphate + Glyceraldehyde 3-phosphate  (cytosol)
   Genes: LF_bin_28_GM000890

5. Triose-phosphate isomerase (TPI), EC 5.3.1.1
   Dihydroxyacetone phosphate <=> Glyceraldehyde 3-phosphate  (cytosol)
   Genes: LF_bin_28_GM000490 or LF_bin_28_GM000537

6. Phosphofructokinase (PFK), EC 2.7.1.11
   ATP + D-Fructose 6-phosphate => ADP + D-Fructose 1,6-bisphosphate + H+  (cytosol)
   Genes: LF_bin_28_GM000551

7. Phosphofructokinase (ppi-dependent (PFK_ppi), EC 2.7.1.90
   D-Fructose 1,6-bisphosphate + H+ + Phosphate => D-Fructose 6-phosphate + Diphosphate  (cytosol)
   Genes: LF_bin_28_GM000976

8. Glucose-6-phosphate isomerase (PGI), EC 5.3.1.9
   D-Glucose 6-phosphate <=> D-Fructose 6-phosphate  (cytosol)
   Genes: LF_bin_28_GM000256

9. Glucose-6-phosphateisomerase,glycosome (PGI1c)
   Alpha-D-glucose 6 phosphate <=> D-Fructose 6-phosphate  (cytosol)
   Genes: LF_bin_28_GM000256

10. Aldose 1-epimerase (glucose) (GALM1)
   D-Glucose (glc__bD_c) <=> D-Glucose (glc__D_c)  (cytosol)
   Genes: LF_bin_28_GM000406

11. Hexokinase (D-glucose:ATP) (HEX1), EC 2.7.1.1, 2.7.1.2
   ATP + D-Glucose => ADP + D-Glucose 6-phosphate + H+  (cytosol)
   Genes: LF_bin_28_GM000260 or LF_bin_28_GM000347

12. Glycine-cleavage complex (GCCc), EC 1.8.1.4
   Dihydrolipolprotein H2S2X + Nicotinamide adenine dinucleotide => H+ + Lipoylprotein S2X + Nicotinamide adenine dinucleotide - reduced  (cytosol)
   Genes: LF_bin_28_GM000445

13. Pyruvate dehydrogenase (PDH), EC 1.2.1.51, 1.2.4.1, 1.8.1.4, 2.3.1.12
   Coenzyme A + Nicotinamide adenine dinucleotide + Pyruvate => Acetyl-CoA + CO2 + Nicotinamide adenine dinucleotide - reduced  (cytosol)
   Genes: LF_bin_28_GM000445

14. Phosphoglucomutase (PGCM), EC 5.4.2.2, 5.4.2.5
   D-Glucose 1-phosphate <=> Alpha-D-glucose 6 phosphate  (cytosol)
   Genes: LF_bin_28_GM001248

15. Phosphoglycerate mutase (PGM), EC 5.4.2.1, 5.4.2.11, 5.4.2.12
   D-Glycerate 2-phosphate <=> 3-Phospho-D-glycerate  (cytosol)
   Genes: LF_bin_28_GM000609

16. Phosphoglycerate kinase (PGK), EC 2.7.2.3
   3-Phospho-D-glycerate + ATP <=> 3-Phospho-D-glyceroyl phosphate + ADP  (cytosol)
   Genes: LF_bin_28_GM000490

17. Pyruvate-ferredoxin oxidoreductase (POR_syn), EC 1.2.7.1, 1.2.7.11
   Coenzyme A + 2 Oxidized ferredoxin + Pyruvate => Acetyl-CoA + CO2 + 2 Reduced ferredoxin + H+  (cytosol)
   Genes: LF_bin_28_GM000363 and LF_bin_28_GM000666

18. 1,4-alpha-glucan branching enzyme (glycogen -> bglycogen) (GLBRAN2), EC 2.4.1.18
   Glycogen C6H10O5 => Branching glycogen  (cytosol)
   Genes: LF_bin_28_GM000242

19. Glycogen debranching enzyme (bglycogen -> glycogen) (GLDBRAN2), EC 2.4.1.18
   Branching glycogen => Glycogen C6H10O5  (cytosol)